One subsystem of Result_T_maritima_iTZ479 (ankueken/SCC), a genome-scale metabolic model of Thermotoga maritima MSB8: 7 reactions and 3 genes.

1. alanine racemase, EC 5.1.1.1
   L-Alanine => D-Alanine  (cytosol)

2. alanine racemase, EC 5.1.1.1
   D-Alanine => L-Alanine  (cytosol)

3. e L-alanine-alpha-keto acid aminotransferase, EC 2.6.1.12
   L-Alanine + Oxaloacetate => L-Aspartate + Pyruvate  (cytosol)
   Genes: TM_1400

4. aspartate 1-decarboxylase, EC 4.1.1.11, 4.1.1.15
   L-Aspartate + H+ => beta-Alanine + CO2  (cytosol)
   Genes: TM_0939

5. e L-alanine-alpha-keto acid aminotransferase, EC 2.6.1.12
   L-Aspartate + Pyruvate => L-Alanine + Oxaloacetate  (cytosol)
   Genes: TM_1400

6. L-aspartase, EC 4.3.1.1
   L-Aspartate => Fumarate + Ammonium  (cytosol)
   Genes: TM_0444

7. L-aspartase, EC 4.3.1.1
   Fumarate + Ammonium => L-Aspartate  (cytosol)
   Genes: TM_0444

Genes: TM_0939, TM_1400, TM_0444

Subsystem: Alanine and Aspartate Metabolism